Metabolic pathways - Flavobacterium flavipigmentatum (part 5 of 6)
KEGG pathway ffv01100
Organism: Flavobacterium flavipigmentatum (Prokaryotes > Bacteria > Bacteroidota > Flavobacterium)
Genes are placed on KEGG's reference pathway by orthology. The organism may not use every step.

Further reactions:
- (3R)-3-Hydroxyoctadecanoyl-[acyl-carrier protein] <=> (2E)-Octadecenoyl-[acp]. (3R)-3-Hydroxyoctadecanoyl-[acyl-carrier protein] <=> (2E)-Octadecenoyl-[acp] + H2O (R07764, EC 2.3.1.-, 4.2.1.-). Catalysed by 3-hydroxyacyl-[acyl-carrier-protein] dehydratase: LNP22_05510, LNP22_16725.
- (2E)-Octadecenoyl-[acp] <=> Octadecanoyl-[acyl-carrier protein]. (2E)-Octadecenoyl-[acp] + NADH + H+ <=> Octadecanoyl-[acyl-carrier protein] + NAD+ (R07765, EC 1.3.1.9). Catalysed by enoyl-[acyl-carrier protein] reductase II: LNP22_11165.
- Links beta-Carotene and Zeaxanthin. beta-Carotene + 4 Reduced ferredoxin + 2 H+ + 2 Oxygen <=> Zeaxanthin + 4 Oxidized ferredoxin + 2 H2O (R09747, EC 1.14.15.24). Catalysed by beta-carotene 3-hydroxylase: LNP22_00425.
- CoA <=> Acyl-carrier protein. CoA + Apo-[acyl-carrier protein] <=> Adenosine 3',5'-bisphosphate + Acyl-carrier protein (R01625, EC 2.7.8.-). Catalysed by 4'-phosphopantetheinyl transferase: LNP22_09220.
- Acyl-carrier protein <=> Pantetheine 4'-phosphate. Acyl-carrier protein + H2O <=> Pantetheine 4'-phosphate + Apo-[acyl-carrier protein] (R01623, EC 3.1.4.14). Catalysed by acyl carrier protein phosphodiesterase: LNP22_15995.
- Hexadecanoyl-[acp] <=> Hexadecenoyl-[acyl-carrier protein]. Hexadecanoyl-[acp] + 2 Reduced ferredoxin + Oxygen + 2 H+ <=> Hexadecenoyl-[acyl-carrier protein] + 2 Oxidized ferredoxin + 2 H2O (R08161, EC 1.14.19.2). Catalysed by acyl-[acyl-carrier protein] desaturase: LNP22_04955.
- Acetoacetyl-CoA <=> (S)-3-Hydroxybutanoyl-CoA. (S)-3-Hydroxybutanoyl-CoA + NADP+ <=> Acetoacetyl-CoA + NADPH + H+ (R01976, EC 1.1.1.157). Catalysed by 3-hydroxybutyryl-CoA dehydrogenase: LNP22_12415.
- Crotonoyl-CoA <=> Butanoyl-CoA. Butanoyl-CoA + NAD+ <=> Crotonoyl-CoA + NADH + H+ (R01171, EC 1.3.1.44). Catalysed by enoyl-[acyl-carrier protein] reductase / trans-2-enoyl-CoA reductase (NAD+): LNP22_12350.
- Propanoyl-CoA <=> Propanoyl phosphate. Propanoyl-CoA + Orthophosphate <=> Propanoyl phosphate + CoA (R00921, EC 2.3.1.8). Catalysed by phosphate acetyltransferase: pta.
- Propanoyl-CoA <=> 2-Methylacetoacetyl-CoA. Propanoyl-CoA + Acetyl-CoA <=> CoA + 2-Methylacetoacetyl-CoA (R00927, EC 2.3.1.16). Catalysed by acetyl-CoA acyltransferase: LNP22_17175.
- L-Glutamate <=> L-Glutamine. L-Glutamine + H2O <=> L-Glutamate + Ammonia (R00256, EC 6.3.5.5). Catalysed by carbamoyl-phosphate synthase large subunit: carB; carbamoyl-phosphate synthase small subunit: carA.
- 2-Oxoglutaramate <=> 2-Oxoglutarate. 2-Oxoglutaramate + H2O <=> 2-Oxoglutarate + Ammonia (R00269, EC 3.5.1.3). Catalysed by omega-amidase: LNP22_03805.
- L-Glutamate <=> D-Glutamate (R00260, EC 5.1.1.3). Catalysed by glutamate racemase: murI (LNP22_08140).
- 2-Oxoglutarate <=> L-Glutamate. 2 L-Glutamate + NADP+ <=> L-Glutamine + 2-Oxoglutarate + NADPH + H+ (R00114, EC 1.4.1.13). Catalysed by glutamate synthase (NADPH) large chain: gltB; glutamate synthase (NADPH) small chain: LNP22_10180.
- L-Glutamate <=> (S)-1-Pyrroline-5-carboxylate. (S)-1-Pyrroline-5-carboxylate + NAD+ + 2 H2O <=> L-Glutamate + NADH + H+ (R00707, EC 1.2.1.88). Catalysed by 1-pyrroline-5-carboxylate dehydrogenase: pruA.
- (4R)-4-Hydroxy-2-oxoglutarate <=> L-erythro-4-Hydroxyglutamate. L-erythro-4-Hydroxyglutamate + 2-Oxoglutarate <=> (4R)-4-Hydroxy-2-oxoglutarate + L-Glutamate (R05052, EC 2.6.1.1). Catalysed by aspartate aminotransferase: LNP22_08465, LNP22_10655.
- L-erythro-4-Hydroxyglutamate <=> L-1-Pyrroline-3-hydroxy-5-carboxylate. L-1-Pyrroline-3-hydroxy-5-carboxylate + NAD+ + 2 H2O <=> L-erythro-4-Hydroxyglutamate + NADH + H+ (R04444, EC 1.2.1.88). Catalysed by 1-pyrroline-5-carboxylate dehydrogenase: pruA.
- L-erythro-4-Hydroxyglutamate <=> L-1-Pyrroline-3-hydroxy-5-carboxylate. L-1-Pyrroline-3-hydroxy-5-carboxylate + NADP+ + 2 H2O <=> L-erythro-4-Hydroxyglutamate + NADPH + H+ (R04445, EC 1.2.1.88). Catalysed by 1-pyrroline-5-carboxylate dehydrogenase: pruA.
- L-erythro-4-Hydroxyglutamate <=> L-4-Hydroxyglutamate semialdehyde. L-erythro-4-Hydroxyglutamate + NADH + H+ <=> L-4-Hydroxyglutamate semialdehyde + NAD+ + H2O (R05051, EC 1.2.1.88). Catalysed by 1-pyrroline-5-carboxylate dehydrogenase: pruA.
- Glycine <=> L-2-Amino-3-oxobutanoic acid. Acetyl-CoA + Glycine <=> CoA + L-2-Amino-3-oxobutanoic acid (R00371, EC 2.3.1.29). Catalysed by glycine C-acetyltransferase: kbl (LNP22_03885), LNP22_11255.
- Glycine <=> L-Threonine. L-Threonine <=> Glycine + Acetaldehyde (R00751, EC 4.1.2.48). Catalysed by threonine aldolase: LNP22_11960.
- Acetate <=> Acetyl adenylate. ATP + Acetate <=> Diphosphate + Acetyl adenylate (R00316, EC 6.2.1.1). Catalysed by acetyl-CoA synthetase: acs.
- Acetyl adenylate <=> Acetyl-CoA. Acetyl adenylate + CoA <=> AMP + Acetyl-CoA (R00236, EC 6.2.1.1). Catalysed by acetyl-CoA synthetase: acs.
- Acetaldehyde <=> Acetate. Acetaldehyde + NAD+ + H2O <=> Acetate + NADH + H+ (R00710, EC 1.2.1.3). Catalysed by aldehyde dehydrogenase (NAD+): LNP22_17000.
- alpha-D-Ribose 1,2-cyclic phosphate 5-phosphate <=> D-Ribose 1,5-bisphosphate. alpha-D-Ribose 1,2-cyclic phosphate 5-phosphate + H2O <=> D-Ribose 1,5-bisphosphate (R10205, EC 3.1.4.55). Catalysed by phosphoribosyl 1,2-cyclic phosphate phosphodiesterase: LNP22_11380.
- Pyruvate <=> Acetyl-CoA. Pyruvate + CoA + NAD+ <=> Acetyl-CoA + CO2 + NADH + H+ (R00209, EC 1.2.1.104). Catalysed by pyruvate dehydrogenase E1 component subunit alpha: pdhA (LNP22_07570); pyruvate dehydrogenase E1 component subunit beta: LNP22_07210; dihydrolipoyl dehydrogenase: lpdA; pyruvate dehydrogenase E2 component (dihydrolipoyllysine-residue acetyltransferase): LNP22_07565.
- Pyruvate <=> (R)-Lactate. (R)-Lactate + NAD+ <=> Pyruvate + NADH + H+ (R00704, EC 1.1.1.28). Catalysed by D-lactate dehydrogenase: LNP22_09450.
- Pyruvate <=> L-Cysteine. L-Cysteine + H2O <=> Hydrogen sulfide + Pyruvate + Ammonia (R00782, EC 4.4.1.13). Catalysed by cysteine-S-conjugate beta-lyase: LNP22_03955.
- L-Cystine <=> Thiocysteine. L-Cystine + H2O <=> Pyruvate + Ammonia + Thiocysteine (R02408, EC 4.4.1.13). Catalysed by cysteine-S-conjugate beta-lyase: LNP22_03955.
- L-Cysteate <=> 3-Sulfopyruvate. L-Cysteate + 2-Oxoglutarate <=> 3-Sulfopyruvate + L-Glutamate (R02433, EC 2.6.1.1). Catalysed by aspartate aminotransferase: LNP22_08465, LNP22_10655.
- D-Alanine <=> D-Alanyl-D-alanine. ATP + 2 D-Alanine <=> ADP + Orthophosphate + D-Alanyl-D-alanine (R01150, EC 6.3.2.4). Catalysed by D-alanine-D-alanine ligase: LNP22_15495.
- Pyruvate <=> Mercaptopyruvate. Mercaptopyruvate + Thioredoxin <=> Hydrogen sulfide + Pyruvate + Thioredoxin disulfide (R03105, EC 2.8.1.2). Catalysed by thiosulfate/3-mercaptopyruvate sulfurtransferase: LNP22_15465.
- 3-Sulfinylpyruvate <=> 3-Sulfino-L-alanine. 3-Sulfino-L-alanine + 2-Oxoglutarate <=> 3-Sulfinylpyruvate + L-Glutamate (R02619, EC 2.6.1.1). Catalysed by aspartate aminotransferase: LNP22_08465, LNP22_10655.
- L-Cysteine + [Enzyme]-cysteine <=> [Enzyme]-S-sulfanylcysteine. [Enzyme]-cysteine + L-Cysteine <=> [Enzyme]-S-sulfanylcysteine + L-Alanine (R07460, EC 2.8.1.7). Catalysed by cysteine desulfurase: LNP22_11770.
- Mercaptopyruvate <=> L-Cysteine. L-Cysteine + 2-Oxoglutarate <=> Mercaptopyruvate + Glutamate (R00896, EC 2.6.1.1). Catalysed by aspartate aminotransferase: LNP22_08465, LNP22_10655.
- Methylglyoxal <=> Hydroxyacetone. Methylglyoxal + NADPH + H+ <=> Hydroxyacetone + NADP+ (R02528, EC 1.1.1.-). Catalysed by NADP-dependent alcohol dehydrogenase: LNP22_04205.
- Phosphoenolpyruvate <=> Pyruvate. Nucleoside triphosphate + Pyruvate <=> NDP + Phosphoenolpyruvate (R02320, EC 2.7.1.40). Catalysed by pyruvate kinase: pyk.
- 2-Oxoglutarate <=> Succinyl-CoA. 2-Oxoglutarate + CoA + NAD+ <=> Succinyl-CoA + CO2 + NADH + H+ (R08549, EC 1.2.1.105). Catalysed by 2-oxoglutarate dehydrogenase E1 component: LNP22_06350; dihydrolipoyl dehydrogenase: lpdA; 2-oxoglutarate dehydrogenase E2 component (dihydrolipoamide succinyltransferase): odhB, LNP22_18120.
- (S)-Methylmalonate semialdehyde <=> Methylmalonate. (S)-Methylmalonate semialdehyde + NAD+ + H2O <=> Methylmalonate + NADH + H+ (R03869, EC 1.2.1.3). Catalysed by aldehyde dehydrogenase (NAD+): LNP22_17000.
- Phenylpyruvate <=> 2-Hydroxyphenylacetate. Phenylpyruvate + Oxygen <=> 2-Hydroxyphenylacetate + CO2 (R01372, EC 1.13.11.27). Catalysed by 4-hydroxyphenylpyruvate dioxygenase: hppD.
- L-Phenylalanine <=> 2-Phenylacetamide. L-Phenylalanine + Oxygen <=> 2-Phenylacetamide + CO2 (R00698, EC 1.11.1.21). Catalysed by catalase-peroxidase: katG (LNP22_10895).
- L-Phenylalanine <=> L-Tyrosine. Tetrahydrobiopterin + L-Phenylalanine + Oxygen <=> Dihydrobiopterin + L-Tyrosine + H2O (R01795, EC 1.14.16.1). Catalysed by phenylalanine-4-hydroxylase: LNP22_09375.
- Mandelonitrile <=> Prunasin. Prunasin + H2O <=> Mandelonitrile + D-Glucose (R02558, EC 3.2.1.21). Catalysed by beta-glucosidase: LNP22_07645, LNP22_14965, LNP22_14975, bglX (LNP22_15400), bglX (LNP22_15735), LNP22_15965, LNP22_16505; beta-glucosidase: LNP22_12940.
- Prunasin <=> Amygdalin. Prunasin + D-Glucose <=> Amygdalin + H2O (R02985, EC 3.2.1.21). Catalysed by beta-glucosidase: LNP22_07645, LNP22_14965, LNP22_14975, bglX, LNP22_15965, LNP22_16505; beta-glucosidase: LNP22_12940.
- Quercetin <=> Isoquercitrin. Isoquercitrin + H2O <=> Quercetin + beta-D-Glucose (R13065, EC 3.2.1.21). Catalysed by beta-glucosidase: LNP22_07645, LNP22_14965, LNP22_14975, bglX, LNP22_15965, LNP22_16505; beta-glucosidase: LNP22_12940.
- 4-Coumaryl alcohol <=> p-Hydroxyphenyl lignin (R04007, EC 1.11.1.21). Catalysed by catalase-peroxidase: katG.
- Coniferyl alcohol <=> Guaiacyl lignin (R02596, EC 1.11.1.21). Catalysed by catalase-peroxidase: katG.
- Sinapyl alcohol <=> Syringyl lignin (R03919, EC 1.11.1.21). Catalysed by catalase-peroxidase: katG.
- Itaconate <=> Itaconyl-CoA. ATP + Itaconate + CoA <=> ADP + Orthophosphate + Itaconyl-CoA (R02404, EC 6.2.1.5). Catalysed by succinyl-CoA synthetase alpha subunit: sucD; succinyl-CoA synthetase beta subunit: sucC.
- Glycerone phosphate <=> Methylglyoxal. Glycerone phosphate <=> Methylglyoxal + Orthophosphate (R01016, EC 4.2.3.3). Catalysed by methylglyoxal synthase: LNP22_16410.
- D-Ribulose 5-phosphate <=> D-Ribitol 5-phosphate. D-Ribitol 5-phosphate + NADP+ <=> D-Ribulose 5-phosphate + NADPH + H+ (R01525, EC 1.1.1.405). Catalysed by ribitol-5-phosphate 2-dehydrogenase (NADP+) / D-ribitol-5-phosphate cytidylyltransferase: LNP22_10540.
- D-Ribulose 5-phosphate <=> D-Ribulose. ATP + D-Ribulose <=> ADP + D-Ribulose 5-phosphate (R01526, EC 2.7.1.16). Catalysed by L-ribulokinase: LNP22_05700.
- GTP <=> Guanosine 3'-diphosphate 5'-triphosphate. ATP + GTP <=> AMP + Guanosine 3'-diphosphate 5'-triphosphate (R00429, EC 2.7.6.5). Catalysed by GTP diphosphokinase / guanosine-3',5'-bis(diphosphate) 3'-diphosphatase: LNP22_10465.
- Guanosine 3'-diphosphate 5'-triphosphate <=> Guanosine 3',5'-bis(diphosphate). Guanosine 3'-diphosphate 5'-triphosphate + H2O <=> Guanosine 3',5'-bis(diphosphate) + Orthophosphate (R03409, EC 3.6.1.11, 3.6.1.40). Catalysed by exopolyphosphatase / guanosine-5'-triphosphate,3'-diphosphate pyrophosphatase: LNP22_16185.
- Guanosine 3',5'-bis(diphosphate) <=> GDP. Guanosine 3',5'-bis(diphosphate) + H2O <=> GDP + Diphosphate (R00336, EC 3.1.7.2). Catalysed by GTP diphosphokinase / guanosine-3',5'-bis(diphosphate) 3'-diphosphatase: LNP22_10465.
- GDP <=> GTP. GTP + Pyruvate <=> GDP + Phosphoenolpyruvate (R00430, EC 2.7.1.40). Catalysed by pyruvate kinase: pyk.
- Guanine <=> GMP. GMP + Diphosphate <=> Guanine + 5-Phospho-alpha-D-ribose 1-diphosphate (R01229, EC 2.4.2.8). Catalysed by hypoxanthine phosphoribosyltransferase: hpt (LNP22_02385).
- Xanthine <=> Xanthosine 5'-phosphate. Xanthosine 5'-phosphate + Diphosphate <=> Xanthine + 5-Phospho-alpha-D-ribose 1-diphosphate (R02142, EC 2.4.2.8). Catalysed by hypoxanthine phosphoribosyltransferase: hpt.
- Xanthosine 5'-phosphate <=> Xanthosine. Xanthosine 5'-phosphate + H2O <=> Xanthosine + Orthophosphate (R02719, EC 3.1.3.5). Catalysed by 5'-nucleotidase: LNP22_12300; 5'/3'-nucleotidase: surE.
- dGTP <=> dGMP. dGTP + H2O <=> dGMP + Diphosphate (R01855, EC 3.6.1.-). Catalysed by XTP/dITP diphosphohydrolase: LNP22_11225.
- dGTP <=> Deoxyguanosine. dGTP + H2O <=> Deoxyguanosine + Triphosphate (R01856, EC 3.1.5.1). Catalysed by dGTPase: LNP22_07495.
- Deoxyguanosine <=> dGMP. dGMP + H2O <=> Deoxyguanosine + Orthophosphate (R01968, EC 3.1.3.5). Catalysed by 5'-nucleotidase: LNP22_12300; 5'/3'-nucleotidase: surE.
- Dihydrofolate <=> Folate. Dihydrofolate + NAD+ <=> Folate + NADH + H+ (R02235, EC 1.5.1.3). Catalysed by dihydrofolate reductase: LNP22_07175.
- Folate <=> Tetrahydrofolate. Tetrahydrofolate + 2 NAD+ <=> Folate + 2 NADH + 2 H+ (R00937, EC 1.5.1.3). Catalysed by dihydrofolate reductase: LNP22_07175.
- Tetrahydrofolate <=> 10-Formyltetrahydrofolate. 10-Formyltetrahydrofolate + H2O <=> Formate + Tetrahydrofolate (R00944, EC 3.5.1.10). Catalysed by formyltetrahydrofolate deformylase: purU (LNP22_10900).
- Folinic acid <=> 5,10-Methenyltetrahydrofolate. ATP + Folinic acid + H+ <=> ADP + Orthophosphate + 5,10-Methenyltetrahydrofolate (R02301, EC 6.3.3.2). Catalysed by 5-formyltetrahydrofolate cyclo-ligase: LNP22_04040.
- Tetrahydrofolate <=> 10-Formyltetrahydrofolate. L-Methionyl-tRNA + 10-Formyltetrahydrofolate <=> Tetrahydrofolate + N-Formylmethionyl-tRNA (R03940, EC 2.1.2.9). Catalysed by methionyl-tRNA formyltransferase: fmt (LNP22_01210), LNP22_08860.
- Tetrahydrofolate <=> 5,10-Methenyltetrahydrofolate. 5'-Phosphoribosylglycinamide + 5,10-Methenyltetrahydrofolate + H2O <=> 5'-Phosphoribosyl-N-formylglycinamide + Tetrahydrofolate (R04326, EC 2.1.2.2). Catalysed by phosphoribosylglycinamide formyltransferase 1: purN.
- Folate <=> Tetrahydrofolate. Tetrahydrofolate + 2 NADP+ <=> Folate + 2 NADPH + 2 H+ (R00940, EC 1.5.1.3). Catalysed by dihydrofolate reductase: LNP22_07175.
- Dihydrofolate <=> Folate. Dihydrofolate + NADP+ <=> Folate + NADPH + H+ (R02236, EC 1.5.1.3). Catalysed by dihydrofolate reductase: LNP22_07175.
- L-Methionine <=> Methanethiol. O-Acetyl-L-homoserine + Methanethiol <=> L-Methionine + Acetate (R00651, EC 2.5.1.49). Catalysed by O-acetylhomoserine (thiol)-lyase: LNP22_07275.
- Thiosulfate <=> Sulfite. Thiosulfate + Cyanide ion <=> Sulfite + Thiocyanate (R01931, EC 2.8.1.1). Catalysed by thiosulfate/3-mercaptopyruvate sulfurtransferase: LNP22_15465.
- AMP <=> Adenine. AMP + Diphosphate <=> Adenine + 5-Phospho-alpha-D-ribose 1-diphosphate (R00190, EC 2.4.2.7). Catalysed by adenine phosphoribosyltransferase: LNP22_13440.
- dATP <=> dADP. dATP + Pyruvate <=> dADP + Phosphoenolpyruvate (R01138, EC 2.7.1.40). Catalysed by pyruvate kinase: pyk.
- dADP <=> dAMP. ATP + dAMP <=> ADP + dADP (R01547, EC 2.7.4.3). Catalysed by adenylate kinase: LNP22_02380, LNP22_10885.
- dAMP <=> Deoxyadenosine. dAMP + H2O <=> Deoxyadenosine + Orthophosphate (R02088, EC 3.1.3.5). Catalysed by 5'-nucleotidase: LNP22_12300; 5'/3'-nucleotidase: surE.
- Deoxyadenosine <=> Deoxyinosine. Deoxyadenosine + H2O <=> Deoxyinosine + Ammonia (R02556, EC 3.5.4.4). Catalysed by adenosine deaminase: LNP22_12185.
- dAMP <=> Deoxyadenosine. ATP + Deoxyadenosine <=> ADP + dAMP (R02089, EC 2.7.1.76). Catalysed by deoxyadenosine/deoxycytidine kinase: LNP22_07235.
- L-Methionine <=> Methanethiol. L-Methionine + H2O <=> Methanethiol + Ammonia + 2-Oxobutanoate (R00654, EC 4.4.1.11). Catalysed by methionine-gamma-lyase: LNP22_10090.
- L-Methionine <=> L-Methionine S-oxide. L-Methionine + Thioredoxin disulfide + H2O <=> L-Methionine S-oxide + Thioredoxin (R02025, EC 1.8.4.14). Catalysed by L-methionine (R)-S-oxide reductase: LNP22_07065.
- Cob(I)yrinate a,c diamide <=> Adenosyl cobyrinate a,c diamide. Cob(I)yrinate a,c diamide + ATP <=> Adenosyl cobyrinate a,c diamide + Triphosphate (R05220, EC 2.5.1.17). Catalysed by cob(I)alamin adenosyltransferase: LNP22_18175.
- 1-(5'-Phosphoribosyl)-5-amino-4-imidazolecarboxamide <=> 5-Amino-4-imidazolecarboxyamide. 1-(5'-Phosphoribosyl)-5-amino-4-imidazolecarboxamide + Diphosphate <=> 5-Amino-4-imidazolecarboxyamide + 5-Phospho-alpha-D-ribose 1-diphosphate (R04378, EC 2.4.2.7). Catalysed by adenine phosphoribosyltransferase: LNP22_13440.
- IMP <=> Hypoxanthine. IMP + Diphosphate <=> Hypoxanthine + 5-Phospho-alpha-D-ribose 1-diphosphate (R01132, EC 2.4.2.8). Catalysed by hypoxanthine phosphoribosyltransferase: hpt.
- Dimethylallyl diphosphate <=> tRNA containing 6-isopentenyladenosine. Dimethylallyl diphosphate + tRNA adenine <=> Diphosphate + tRNA containing 6-isopentenyladenosine (R01122, EC 2.5.1.75). Catalysed by tRNA dimethylallyltransferase: miaA (LNP22_12395).
- 3-Methyl-2-oxobutanoic acid <=> L-Valine. L-Valine + H2O + NAD+ <=> 3-Methyl-2-oxobutanoic acid + Ammonia + NADH + H+ (R01434, EC 1.4.1.9). Catalysed by leucine dehydrogenase: LNP22_10335.
- 3-Methyl-2-oxobutanoic acid <=> [Dihydrolipoyllysine-residue (2-methylpropanoyl)transferase] S-(2-methylpropanoyl)dihydrolipoyllysine. 3-Methyl-2-oxobutanoic acid + Enzyme N6-(lipoyl)lysine <=> [Dihydrolipoyllysine-residue (2-methylpropanoyl)transferase] S-(2-methylpropanoyl)dihydrolipoyllysine + CO2 (R01701, EC 1.2.4.4). Catalysed by 2-oxoisovalerate dehydrogenase E1 component: LNP22_13960.
- 2-Oxobutanoate <=> 2-(alpha-Hydroxypropyl)thiamine diphosphate. 2-Oxobutanoate + Thiamin diphosphate <=> 2-(alpha-Hydroxypropyl)thiamine diphosphate + CO2 (R10996, EC 1.2.4.4). Catalysed by 2-oxoisovalerate dehydrogenase E1 component: LNP22_13960.
- 2-(alpha-Hydroxypropyl)thiamine diphosphate <=> Enzyme N6-(S-propyldihydrolipoyl)lysine. 2-(alpha-Hydroxypropyl)thiamine diphosphate + Enzyme N6-(lipoyl)lysine <=> Enzyme N6-(S-propyldihydrolipoyl)lysine + Thiamin diphosphate (R10997, EC 1.2.4.4). Catalysed by 2-oxoisovalerate dehydrogenase E1 component: LNP22_13960.
- (S)-3-Methyl-2-oxopentanoic acid <=> L-Isoleucine. L-Isoleucine + NAD+ + H2O <=> (S)-3-Methyl-2-oxopentanoic acid + Ammonia + NADH + H+ (R02196, EC 1.4.1.9). Catalysed by leucine dehydrogenase: LNP22_10335.
- (S)-3-Methyl-2-oxopentanoic acid <=> [Dihydrolipoyllysine-residue (2-methylpropanoyl)transferase] S-(2-methylbutanoyl)dihydrolipoyllysine. (S)-3-Methyl-2-oxopentanoic acid + Enzyme N6-(lipoyl)lysine <=> [Dihydrolipoyllysine-residue (2-methylpropanoyl)transferase] S-(2-methylbutanoyl)dihydrolipoyllysine + CO2 (R04225, EC 1.2.4.4). Catalysed by 2-oxoisovalerate dehydrogenase E1 component: LNP22_13960.
- alpha-D-Glucose <=> D-Fructose (R00878, EC 5.3.1.5). Catalysed by xylose isomerase: xylA (LNP22_15920).
- D-Fructose <=> D-Fructose 6-phosphate. ATP + D-Fructose <=> ADP + D-Fructose 6-phosphate (R00760, EC 2.7.1.4). Catalysed by fructokinase: LNP22_15740.
- D-Fructose 1-phosphate <=> Glycerone phosphate. D-Fructose 1-phosphate <=> Glycerone phosphate + D-Glyceraldehyde (R02568, EC 4.1.2.13). Catalysed by fructose-bisphosphate aldolase, class II: fbaA.
- alpha-D-Glucose <=> beta-D-Glucose (R01602, EC 5.1.3.3). Catalysed by aldose 1-epimerase: LNP22_05715.
- alpha-D-Glucose <=> Dextrin. Dextrin + H2O <=> D-Glucose + Dextrin (R01791, EC 3.2.1.3). Catalysed by glucan 1,4-alpha-glucosidase: LNP22_06040, LNP22_06830.
- CTP <=> CMP. CTP + H2O <=> CMP + Diphosphate (R00515, EC 3.6.1.-). Catalysed by nucleoside triphosphate pyrophosphatase: LNP22_13745.
- CMP <=> Cytidine. CMP + H2O <=> Cytidine + Orthophosphate (R00511, EC 3.1.3.5). Catalysed by 5'-nucleotidase: LNP22_12300; 5'/3'-nucleotidase: surE.
- Cytidine <=> Uridine. Cytidine + H2O <=> Uridine + Ammonia (R01878, EC 3.5.4.5). Catalysed by cytidine deaminase: cdd (LNP22_07575).
- CMP <=> Cytidine. ATP + Cytidine <=> ADP + CMP (R00513, EC 2.7.1.48). Catalysed by uridine kinase: udk (LNP22_00035).
- CMP <=> Cytidine. UTP + Cytidine <=> UDP + CMP (R00516). Catalysed by uridine kinase: udk.
- CMP <=> Cytidine. GTP + Cytidine <=> GDP + CMP (R00517, EC 2.7.1.48). Catalysed by uridine kinase: udk.
- CMP <=> Cytidine. dATP + Cytidine <=> dADP + CMP (R01548). Catalysed by uridine kinase: udk.
- CMP <=> Cytidine. dGTP + Cytidine <=> dGDP + CMP (R02091). Catalysed by uridine kinase: udk.
- CMP <=> Cytidine. dCTP + Cytidine <=> dCDP + CMP (R02371). Catalysed by uridine kinase: udk.
- CMP <=> Cytidine. dUTP + Cytidine <=> dUDP + CMP (R02372). Catalysed by uridine kinase: udk.
- CDP <=> CMP. ATP + CMP <=> ADP + CDP (R00512, EC 2.7.4.25). Catalysed by CMP/dCMP kinase: cmk (LNP22_14480).
- dUMP <=> dCMP. dCMP + H2O <=> dUMP + Ammonia (R01663, EC 3.5.4.12). Catalysed by dCMP deaminase: LNP22_03165.
- L-Serine <=> Dehydroalanine. L-Serine <=> Dehydroalanine + H2O (R00590, EC 4.3.1.17). Catalysed by L-serine dehydratase: LNP22_16985.
- L-Serine <=> L-Cysteine. L-Serine + Hydrogen sulfide <=> L-Cysteine + H2O (R00891, EC 4.2.1.22). Catalysed by cystathionine beta-synthase: LNP22_09515, LNP22_11975.
- L-Serine <=> 5,10-Methylenetetrahydromethanopterin. L-Serine + 5,6,7,8-Tetrahydromethanopterin <=> 5,10-Methylenetetrahydromethanopterin + Glycine + H2O (R09099, EC 2.1.2.1). Catalysed by glycine hydroxymethyltransferase: LNP22_12745.
- Chitin <=> N-Acetyl-D-glucosamine. Chitin + H2O <=> N-Acetyl-D-glucosamine + Chitin (R01206, EC 3.2.1.14). Catalysed by chitinase: LNP22_14760.
- Chitin <=> Chitobiose. Chitin + H2O <=> Chitobiose + Chitin (R02334, EC 3.2.1.14). Catalysed by chitinase: LNP22_14760.
- Chitobiose <=> N-Acetyl-D-glucosamine. Chitobiose + H2O <=> 2 N-Acetyl-D-glucosamine (R00022, EC 3.2.1.52). Catalysed by beta-N-acetylhexosaminidase: LNP22_09995; hexosaminidase: LNP22_16260, LNP22_16525.
- Uroporphyrinogen I <=> Coproporphyrinogen I. Uroporphyrinogen I <=> Coproporphyrinogen I + 4 CO2 (R04972, EC 4.1.1.37). Catalysed by uroporphyrinogen decarboxylase: hemE.
- Protoporphyrin <=> Magnesium protoporphyrin. ATP + Protoporphyrin + Magnesium cation + H2O <=> ADP + Orthophosphate + Magnesium protoporphyrin + 2 H+ (R03877, EC 6.6.1.1). Catalysed by magnesium chelatase subunit I: LNP22_15295.
- Heme <=> Heme O. Heme + H2O + trans,trans-Farnesyl diphosphate <=> Heme O + Diphosphate (R07411, EC 2.5.1.141). Catalysed by heme o synthase: cyoE (LNP22_08000).
- Heme O <=> Heme A. Heme O + H2O + 2 Acceptor <=> Heme A + 2 Reduced acceptor (R07412, EC 1.17.99.9). Catalysed by heme a synthase: LNP22_17830.
- Hydroxyproline <=> L-1-Pyrroline-3-hydroxy-5-carboxylate. Hydroxyproline + NAD+ <=> L-1-Pyrroline-3-hydroxy-5-carboxylate + NADH + H+ (R03291, EC 1.5.1.2). Catalysed by pyrroline-5-carboxylate reductase: proC.
- Hydroxyproline <=> L-1-Pyrroline-3-hydroxy-5-carboxylate. Hydroxyproline + NADP+ <=> L-1-Pyrroline-3-hydroxy-5-carboxylate + NADPH + H+ (R03293, EC 1.5.1.2). Catalysed by pyrroline-5-carboxylate reductase: proC.
- alpha-D-Ribose 1-phosphate <=> D-Ribose 5-phosphate (R01057, EC 5.4.2.2). Catalysed by phosphoglucomutase: LNP22_00665.
- UMP <=> UTP. UTP + H2O <=> UMP + Diphosphate (R00662, EC 3.6.1.-). Catalysed by nucleoside triphosphate pyrophosphatase: LNP22_13745.
- UMP <=> Uridine. UMP + H2O <=> Uridine + Orthophosphate (R00963, EC 3.1.3.5). Catalysed by 5'-nucleotidase: LNP22_12300; 5'/3'-nucleotidase: surE.
- UMP <=> Uracil. UMP + Diphosphate <=> Uracil + 5-Phospho-alpha-D-ribose 1-diphosphate (R00966, EC 2.4.2.9). Catalysed by uracil phosphoribosyltransferase: upp (LNP22_05315); pyrimidine operon attenuation protein / uracil phosphoribosyltransferase: LNP22_00310, pyrR (LNP22_16225).
- UMP <=> Uridine. UTP + Uridine <=> UDP + UMP (R00967). Catalysed by uridine kinase: udk.
- UMP <=> Uridine. GTP + Uridine <=> GDP + UMP (R00968, EC 2.7.1.48). Catalysed by uridine kinase: udk.
- UMP <=> Uridine. ITP + Uridine <=> IDP + UMP (R00970). Catalysed by uridine kinase: udk.
- UMP <=> Uridine. dGTP + Uridine <=> dGDP + UMP (R01880). Catalysed by uridine kinase: udk.
- UMP <=> Uridine. dTTP + Uridine <=> dTDP + UMP (R02097). Catalysed by uridine kinase: udk.
- UMP <=> Uridine. dCTP + Uridine <=> dCDP + UMP (R02327). Catalysed by uridine kinase: udk.
- UMP <=> Uridine. dUTP + Uridine <=> dUDP + UMP (R02332). Catalysed by uridine kinase: udk.
- Thiamin diphosphate <=> Thiamin monophosphate. Thiamin diphosphate + H2O <=> Thiamin monophosphate + Orthophosphate (R00615, EC 3.6.1.-). Catalysed by ribosome biogenesis GTPase / thiamine phosphate phosphatase: rsgA.
- Thiamin diphosphate <=> Thiamin triphosphate. Thiamin diphosphate + ADP <=> Thiamin triphosphate + AMP (R11319, EC 2.7.4.3). Catalysed by adenylate kinase: LNP22_02380, LNP22_10885.
- Menaquinone <=> Menaquinol. Menaquinone + H+ + NADH <=> Menaquinol + NAD+ (R02964, EC 1.6.5.2). Catalysed by NAD(P)H dehydrogenase (quinone): LNP22_09490, LNP22_16170; NAD(P)H dehydrogenase (quinone): LNP22_12965.
- 2-Polyprenyl-6-methoxy-1,4-benzoquinone <=> 2-Polyprenyl-3-methyl-6-methoxy-1,4-benzoquinone. 2-Polyprenyl-6-methoxy-1,4-benzoquinone + S-Adenosyl-L-methionine <=> 2-Polyprenyl-3-methyl-6-methoxy-1,4-benzoquinone + S-Adenosyl-L-homocysteine (R08774). Catalysed by demethylmenaquinone methyltransferase / 2-methoxy-6-polyprenyl-1,4-benzoquinol methylase: ubiE.
- Links Ubiquinol and Ubiquinone. 2 Ubiquinol + Oxygen + 4 H+ <=> 2 Ubiquinone + 2 H2O + 4 H+ (R11325, EC 7.1.1.7). Catalysed by cytochrome bd ubiquinol oxidase subunit I: LNP22_17710; cytochrome bd ubiquinol oxidase subunit II: cydB (LNP22_17705).
- meso-2,6-Diaminoheptanedioate <=> UDP-N-acetylmuramoyl-L-alanyl-gamma-D-glutamyl-meso-2,6-diaminopimelate. ATP + UDP-N-acetylmuramoyl-L-alanyl-D-glutamate + meso-2,6-Diaminoheptanedioate <=> ADP + Orthophosphate + UDP-N-acetylmuramoyl-L-alanyl-gamma-D-glutamyl-meso-2,6-diaminopimelate (R02788, EC 6.3.2.13). Catalysed by UDP-N-acetylmuramoyl-L-alanyl-D-glutamate--2,6-diaminopimelate ligase: LNP22_08725.
- UDP-N-acetylmuramoyl-L-alanyl-gamma-D-glutamyl-meso-2,6-diaminopimelate <=> UDP-N-acetylmuramoyl-L-alanyl-D-glutamyl-6-carboxy-L-lysyl-D-alanyl-D-alanine. ATP + UDP-N-acetylmuramoyl-L-alanyl-gamma-D-glutamyl-meso-2,6-diaminopimelate + D-Alanyl-D-alanine <=> ADP + Orthophosphate + UDP-N-acetylmuramoyl-L-alanyl-D-glutamyl-6-carboxy-L-lysyl-D-alanyl-D-alanine (R04617, EC 6.3.2.10). Catalysed by Alr-MurF fusion protein: LNP22_06515; UDP-N-acetylmuramoyl-tripeptide--D-alanyl-D-alanine ligase: LNP22_07595.
- UDP-N-acetylmuramoyl-L-alanyl-D-glutamyl-6-carboxy-L-lysyl-D-alanyl-D-alanine <=> Undecaprenyl-diphospho-N-acetylmuramoyl-L-alanyl-D-glutamyl-meso-2,6-diaminopimeloyl-D-alanyl-D-alanine. UDP-N-acetylmuramoyl-L-alanyl-D-glutamyl-6-carboxy-L-lysyl-D-alanyl-D-alanine + di-trans,poly-cis-Undecaprenyl phosphate <=> UMP + Undecaprenyl-diphospho-N-acetylmuramoyl-L-alanyl-D-glutamyl-meso-2,6-diaminopimeloyl-D-alanyl-D-alanine (R05630, EC 2.7.8.13). Catalysed by phospho-N-acetylmuramoyl-pentapeptide-transferase: mraY (LNP22_08730).
- Undecaprenyl-diphospho-N-acetylmuramoyl-L-alanyl-D-glutamyl-meso-2,6-diaminopimeloyl-D-alanyl-D-alanine <=> Undecaprenyl-diphospho-N-acetylmuramoyl-(N-acetylglucosamine)-L-alanyl-D-glutamyl-meso-2,6-diaminopimeloyl-D-alanyl-D-alanine. Undecaprenyl-diphospho-N-acetylmuramoyl-L-alanyl-D-glutamyl-meso-2,6-diaminopimeloyl-D-alanyl-D-alanine + UDP-N-acetyl-alpha-D-glucosamine <=> Undecaprenyl-diphospho-N-acetylmuramoyl-(N-acetylglucosamine)-L-alanyl-D-glutamyl-meso-2,6-diaminopimeloyl-D-alanyl-D-alanine + UDP (R05032, EC 2.4.1.227). Catalysed by UDP-N-acetylglucosamine--N-acetylmuramyl-(pentapeptide) pyrophosphoryl-undecaprenol N-acetylglucosamine transferase: murG (LNP22_08750).
- Sucrose <=> D-Glucose + D-Fructose. Sucrose + H2O <=> D-Fructose + D-Glucose (R00801, EC 3.2.1.20, 3.2.1.26). Catalysed by alpha-glucosidase: LNP22_14525; beta-fructofuranosidase: LNP22_15745.
- alpha,alpha-Trehalose <=> D-Glucose. alpha,alpha-Trehalose + H2O <=> 2 D-Glucose (R00010, EC 3.2.1.28). Catalysed by alpha,alpha-trehalase: LNP22_06250.
- Cellobiose <=> D-Glucose. Cellobiose + H2O <=> 2 D-Glucose (R00306, EC 3.2.1.21). Catalysed by beta-glucosidase: LNP22_07645, LNP22_14965, LNP22_14975, bglX, LNP22_15965, LNP22_16505; beta-glucosidase: LNP22_12940.
- Cellodextrin <=> Cellobiose. Cellodextrin + (n-2) H2O <=> (n-2) D-Glucose + Cellobiose (R02887, EC 3.2.1.21). Catalysed by beta-glucosidase: LNP22_07645, LNP22_14965, LNP22_14975, bglX, LNP22_15965, LNP22_16505; beta-glucosidase: LNP22_12940.
- beta-D-Glucoside <=> D-Glucose. beta-D-Glucoside + H2O <=> D-Glucose + ROH (R03527, EC 3.2.1.21). Catalysed by beta-glucosidase: LNP22_07645, LNP22_14965, LNP22_14975, bglX, LNP22_15965, LNP22_16505; beta-glucosidase: LNP22_12940.
- D-Glucuronolactone <=> D-Glucarate. D-Glucuronolactone + NAD+ + 2 H2O <=> D-Glucarate + NADH + H+ (R02957, EC 1.2.1.3). Catalysed by aldehyde dehydrogenase (NAD+): LNP22_17000.
- L-Arabinose <=> L-Ribulose (R01761, EC 5.3.1.4). Catalysed by L-arabinose isomerase: araA (LNP22_05710).
- O-Succinyl-L-homoserine <=> L-Homocysteine. O-Succinyl-L-homoserine + Hydrogen sulfide <=> L-Homocysteine + Succinate (R01288, EC 2.5.1.-). Catalysed by O-succinylhomoserine sulfhydrylase: LNP22_07300.
- Indole-3-acetaldehyde <=> Indole-3-acetate. Indole-3-acetaldehyde + NAD+ + H2O <=> Indole-3-acetate + NADH + H+ (R02678, EC 1.2.1.3). Catalysed by aldehyde dehydrogenase (NAD+): LNP22_17000.
- L-Formylkynurenine <=> Formylanthranilate. L-Formylkynurenine + H2O <=> Formylanthranilate + L-Alanine (R03936, EC 3.7.1.3). Catalysed by kynureninase: kynU.
- Anthranilate <=> L-Kynurenine. L-Kynurenine + H2O <=> Anthranilate + L-Alanine (R00987, EC 3.7.1.3). Catalysed by kynureninase: kynU.
- 3-Hydroxyanthranilate <=> Cinnavalininate. 2 3-Hydroxyanthranilate + 4 Oxygen <=> Cinnavalininate + 2 Superoxide + 2 Hydrogen peroxide + 2 H+ (R02670, EC 1.11.1.21, 1.11.1.6). Catalysed by catalase: LNP22_00845; catalase-peroxidase: katG.
- Nicotinate D-ribonucleotide <=> Nicotinate. Nicotinate D-ribonucleotide + Diphosphate + ADP + Orthophosphate <=> Nicotinate + 5-Phospho-alpha-D-ribose 1-diphosphate + ATP + H2O + H+ (R01724, EC 6.3.4.21). Catalysed by nicotinate phosphoribosyltransferase: pncB (LNP22_11625).
- Nicotinate D-ribonucleotide <=> Nicotinate D-ribonucleoside. Nicotinate D-ribonucleotide + H2O <=> Nicotinate D-ribonucleoside + Orthophosphate (R03346, EC 3.1.3.5). Catalysed by 5'-nucleotidase: LNP22_12300; 5'/3'-nucleotidase: surE.
- NAD+ <=> NADP+. ATP + NAD+ <=> ADP + NADP+ (R00104, EC 2.7.1.23). Catalysed by NAD+ kinase: LNP22_08170.
- NAD+ <=> Nicotinamide. NAD+ + Histone N6-acetyl-L-lysine + H2O <=> Nicotinamide + Histone-L-lysine + O-Acetyl-ADP-ribose + H+ (R10633, EC 2.3.1.286). Catalysed by NAD-dependent protein deacetylase/lipoamidase: LNP22_18215.
- NAD+ <=> Nicotinamide. NAD+ + Protein N6-acetyl-L-lysine + H2O <=> Nicotinamide + Protein lysine + O-Acetyl-ADP-ribose + H+ (R10634, EC 2.3.1.286). Catalysed by NAD-dependent protein deacetylase/lipoamidase: LNP22_18215.
- dGDP <=> dGTP. dGTP + Pyruvate <=> dGDP + Phosphoenolpyruvate (R01858, EC 2.7.1.40). Catalysed by pyruvate kinase: pyk.
- dGDP <=> dGMP. ATP + dGMP <=> ADP + dGDP (R02090, EC 2.7.4.8). Catalysed by guanylate kinase: gmk.
- dCDP <=> dCMP. ATP + dCMP <=> ADP + dCDP (R01665, EC 2.7.4.25). Catalysed by CMP/dCMP kinase: cmk.
- 4-Methyl-2-oxopentanoate <=> L-Leucine. L-Leucine + H2O + NAD+ <=> 4-Methyl-2-oxopentanoate + Ammonia + NADH + H+ (R01088, EC 1.4.1.9). Catalysed by leucine dehydrogenase: LNP22_10335.
